One subsystem of iBsu1147 (felipeg210303/GEMcompare), a genome-scale metabolic model of Bacillus subtilis subsp. subtilis str. 168: 3 reactions and 4 genes.
The model file names no subsystems; reactions are grouped by the subsystem or pathway that their identifiers have in BiGG, VMH, KEGG or MetaCyc, so a group may be only a fragment of its pathway.

- Isopentenyl diphosphate ⇌ Dimethylallyl diphosphate in the cytosol. Isopentenyl-diphosphate delta-isomerase, FMN-dependent (EC 5.3.3.2), encoded by fni.
- trans,trans-Farnesyl diphosphate + Isopentenyl diphosphate → Geranylgeranyl diphosphate + Pyrophosphate in the cytosol. Heptaprenyl diphosphate synthase component II (EC 2.5.1.30);Heptaprenyl diphosphate synthase component I (EC 2.5.1.30)(BSU22760), encoded by hepT and hepS.
- 2-C-Methyl-D-erythritol 2,4-cyclodiphosphate + Protein dithiol → 1-Hydroxy-2-methyl-2-butenyl 4-diphosphate + H2O + Protein disulfide in the cytosol. 1-hydroxy-2-methyl-2-(E)-butenyl 4-diphosphate synthase (EC 1.17.4.3), encoded by ispG.

Subsystem: Biosynthesis of steroids